Pathway: Biosynthesis of secondary metabolites - Methylosinus trichosporium (part 2 of 2)
KEGG pathway mtw01110
Organism: Methylosinus trichosporium (Prokaryotes > Bacteria > Alphaproteobacteria > Methylosinus)
Genes are placed on KEGG's reference pathway by orthology. The organism may not use every step.

Further reactions
- L-Histidine => Hercynine. L-Histidine + 3 S-Adenosyl-L-methionine + H+ <=> Hercynine + 3 S-Adenosyl-L-homocysteine (R01169, EC 2.1.1.44). Catalysed by L-histidine Nalpha-methyltransferase: egtD (CQW49_00070).
- trans,trans-Farnesyl diphosphate <=> di-trans,poly-cis-Undecaprenyl diphosphate. trans,trans-Farnesyl diphosphate + 8 Isopentenyl diphosphate <=> di-trans,poly-cis-Undecaprenyl diphosphate + 8 Diphosphate (R06447, EC 2.5.1.31). Catalysed by undecaprenyl diphosphate synthase: CQW49_00445.
- trans,trans-Farnesyl diphosphate <=> all-trans-Octaprenyl diphosphate. trans,trans-Farnesyl diphosphate + 5 Isopentenyl diphosphate <=> all-trans-Octaprenyl diphosphate + 5 Diphosphate (R09248, EC 2.5.1.90). Catalysed by octaprenyl-diphosphate synthase: CQW49_18820.
- S-Farnesyl protein <=> Protein C-terminal S-farnesyl-L-cysteine. S-Farnesyl protein + H2O <=> Protein C-terminal S-farnesyl-L-cysteine + Peptide (R09845, EC 3.4.24.84). Catalysed by STE24 endopeptidase: CQW49_09295.
- Acyl-carrier protein + Malonyl-CoA <=> Malonyl-[acyl-carrier protein]. Malonyl-CoA + Acyl-carrier protein <=> CoA + Malonyl-[acyl-carrier protein] (R01626, EC 2.3.1.39). Catalysed by [acyl-carrier-protein] S-malonyltransferase: fabD (CQW49_17670).
- Acetyl-CoA <=> Malonyl-CoA. ATP + Acetyl-CoA + HCO3- <=> ADP + Orthophosphate + Malonyl-CoA (R00742, EC 6.4.1.2). Catalysed by acetyl-CoA carboxylase, biotin carboxylase subunit: accC (CQW49_05015); acetyl-CoA carboxylase carboxyl transferase subunit alpha: CQW49_04275; acetyl-CoA carboxylase carboxyl transferase subunit beta: CQW49_15425; acetyl-CoA carboxylase biotin carboxyl carrier protein: accB (CQW49_05020).
- Acetaldehyde <=> Acetate. Acetaldehyde + NADP+ + H2O <=> Acetate + NADPH + H+ (R00711, EC 1.2.1.-). Catalysed by aldehyde dehydrogenase: CQW49_11425.
- Malonyl-CoA <=> Dodecanoyl-[acyl-carrier protein]. Malonyl-CoA + Acetyl-CoA <=> Dodecanoyl-[acyl-carrier protein] (R11671). Catalysed by 3-oxoacyl-[acyl-carrier protein] reductase: CQW49_04145, CQW49_17680; enoyl-[acyl-carrier protein] reductase I: CQW49_09320, CQW49_16835; [acyl-carrier-protein] S-malonyltransferase: fabD.
- L-Aspartate <=> Oxaloacetate. L-Aspartate + 2-Oxoglutarate <=> Oxaloacetate + L-Glutamate (R00355, EC 2.6.1.1). Catalysed by aspartate aminotransferase: CQW49_01260.
- Pyruvate <=> Phosphoenolpyruvate. ATP + Pyruvate + H2O <=> AMP + Phosphoenolpyruvate + Orthophosphate (R00199, EC 2.7.9.2). Catalysed by pyruvate, water dikinase: CQW49_02415.
- Pyruvate <=> Phosphoenolpyruvate. ATP + Pyruvate <=> ADP + Phosphoenolpyruvate (R00200, EC 2.7.1.40). Catalysed by pyruvate kinase: pyk (CQW49_01145), CQW49_18380.
- Pyruvate <=> Acetyl-CoA. Pyruvate + CoA + NAD+ <=> Acetyl-CoA + CO2 + NADH + H+ (R00209, EC 1.2.1.104). Catalysed by pyruvate dehydrogenase E1 component subunit alpha: pdhA (CQW49_01950); pyruvate dehydrogenase E1 component subunit beta: CQW49_01945; dihydrolipoyl dehydrogenase: lpdA, CQW49_12115; pyruvate dehydrogenase E2 component (dihydrolipoyllysine-residue acetyltransferase): CQW49_01940.
- Sinapyl alcohol <=> Syringyl lignin (R03919, EC 1.11.1.21). Catalysed by catalase-peroxidase: katG (CQW49_09835).
- 3,4-Dihydroxy-L-phenylalanine <=> Dopamine. 3,4-Dihydroxy-L-phenylalanine <=> Dopamine + CO2 (R02080, EC 4.1.1.28). Catalysed by aromatic-L-amino-acid/L-tryptophan decarboxylase: CQW49_12090.
- Dopamine <=> 3,4-Dihydroxyphenylacetaldehyde. Dopamine + H2O + Oxygen <=> 3,4-Dihydroxyphenylacetaldehyde + Ammonia + Hydrogen peroxide (R04300, EC 1.4.3.4). Catalysed by monoamine oxidase: CQW49_03180, CQW49_19980.
- L-Tyrosine <=> 3-(4-Hydroxyphenyl)pyruvate. L-Tyrosine + 2-Oxoglutarate <=> 3-(4-Hydroxyphenyl)pyruvate + L-Glutamate (R00734, EC 2.6.1.1, 2.6.1.9). Catalysed by aspartate aminotransferase: CQW49_01260; histidinol-phosphate aminotransferase: CQW49_07145, CQW49_08850.
- L-Tyrosine <=> Tyramine. L-Tyrosine <=> Tyramine + CO2 (R00736, EC 4.1.1.28). Catalysed by aromatic-L-amino-acid/L-tryptophan decarboxylase: CQW49_12090.
- Coniferyl alcohol <=> Guaiacyl lignin (R02596, EC 1.11.1.21). Catalysed by catalase-peroxidase: katG.
- 4-Coumaryl alcohol <=> p-Hydroxyphenyl lignin (R04007, EC 1.11.1.21). Catalysed by catalase-peroxidase: katG.
- Chloroxanthin <=> 3,4-Dihydrospheroidene. Chloroxanthin + S-Adenosyl-L-methionine <=> 3,4-Dihydrospheroidene + S-Adenosyl-L-homocysteine (R07533, EC 2.1.1.210). Catalysed by demethylspheroidene O-methyltransferase: CQW49_13335.
- Demethylspheroidene <=> Spheroidene. Demethylspheroidene + S-Adenosyl-L-methionine <=> Spheroidene + S-Adenosyl-L-homocysteine (R07535, EC 2.1.1.210). Catalysed by demethylspheroidene O-methyltransferase: CQW49_13335.
- Dimethylallyl diphosphate <=> tRNA containing 6-isopentenyladenosine. Dimethylallyl diphosphate + tRNA adenine <=> Diphosphate + tRNA containing 6-isopentenyladenosine (R01122, EC 2.5.1.75). Catalysed by tRNA dimethylallyltransferase: CQW49_18575.
- Dimethylallyl diphosphate <=> 1-Hydroxy-2-methyl-2-butenyl 4-diphosphate. Dimethylallyl diphosphate + 2 Oxidized ferredoxin + H2O <=> 1-Hydroxy-2-methyl-2-butenyl 4-diphosphate + 2 Reduced ferredoxin + 2 H+ (R08210, EC 1.17.7.4). Catalysed by 4-hydroxy-3-methylbut-2-en-1-yl diphosphate reductase: CQW49_17525.
- Menaquinone <=> Menaquinol. Menaquinone + H+ + NADH <=> Menaquinol + NAD+ (R02964, EC 1.6.5.2). Catalysed by NAD(P)H dehydrogenase (quinone): CQW49_20535.
- Phylloquinol <=> Phylloquinone. Phylloquinone + NADH + H+ <=> Phylloquinol + NAD+ (R03816, EC 1.6.5.2). Catalysed by NAD(P)H dehydrogenase (quinone): CQW49_20535.
- 2-Oxoglutarate <=> Succinyl-CoA. 2-Oxoglutarate + CoA + NAD+ <=> Succinyl-CoA + CO2 + NADH + H+ (R08549, EC 1.2.1.105). Catalysed by 2-oxoglutarate dehydrogenase E1 component: sucA (CQW49_16390); dihydrolipoyl dehydrogenase: lpdA, CQW49_12115; 2-oxoglutarate dehydrogenase E2 component (dihydrolipoamide succinyltransferase): CQW49_16395.
- L-Glutamate <=> 2-Oxoglutarate. 2 L-Glutamate + NADP+ <=> L-Glutamine + 2-Oxoglutarate + NADPH + H+ (R00114, EC 1.4.1.13). Catalysed by glutamate synthase (NADPH) small chain: gltD (CQW49_02775).
- L-Glutamate <=> L-Glutamyl 5-phosphate. ATP + L-Glutamate <=> ADP + L-Glutamyl 5-phosphate (R00239, EC 2.7.2.11). Catalysed by glutamate 5-kinase: CQW49_02220.
- L-Glutamate <=> N-Acetyl-L-glutamate. Acetyl-CoA + L-Glutamate <=> CoA + N-Acetyl-L-glutamate (R00259, EC 2.3.1.1). Catalysed by glutamate N-acetyltransferase / amino-acid N-acetyltransferase: CQW49_12715.
- N-Acetyl-L-glutamate <=> N-Acetyl-L-glutamate 5-phosphate. ATP + N-Acetyl-L-glutamate <=> ADP + N-Acetyl-L-glutamate 5-phosphate (R02649, EC 2.7.2.8). Catalysed by acetylglutamate kinase: argB (CQW49_08615).
- L-Glutamate + L-Aspartate 4-semialdehyde <=> 2-Oxoglutarate + L-2,4-Diaminobutanoate (R06977, EC 2.6.1.76). Catalysed by diaminobutyrate-2-oxoglutarate transaminase: CQW49_03170, CQW49_23395.
- Uroporphyrinogen I <=> Coproporphyrinogen I. Uroporphyrinogen I <=> Coproporphyrinogen I + 4 CO2 (R04972, EC 4.1.1.37). Catalysed by uroporphyrinogen decarboxylase: CQW49_12785.
- Heme <=> Heme O. Heme + H2O + trans,trans-Farnesyl diphosphate <=> Heme O + Diphosphate (R07411, EC 2.5.1.141). Catalysed by heme o synthase: CQW49_10035.
- Heme O <=> Heme A. Heme O + H2O + 2 Acceptor <=> Heme A + 2 Reduced acceptor (R07412, EC 1.17.99.9). Catalysed by heme a synthase: CQW49_20050.
- 3-Phospho-D-glycerate <=> 3-Phospho-D-glyceroyl phosphate. ATP + 3-Phospho-D-glycerate <=> ADP + 3-Phospho-D-glyceroyl phosphate (R01512, EC 2.7.2.3). Catalysed by phosphoglycerate kinase: pgk (CQW49_11875).
- 3-Phospho-D-glycerate <=> 3-Phosphonooxypyruvate. 3-Phospho-D-glycerate + NAD+ <=> 3-Phosphonooxypyruvate + NADH + H+ (R01513, EC 1.1.1.95). Catalysed by D-3-phosphoglycerate dehydrogenase / 2-oxoglutarate reductase: CQW49_10845.
- L-Serine <=> O-Phospho-L-serine. O-Phospho-L-serine + H2O <=> L-Serine + Orthophosphate (R00582, EC 3.1.3.3). Catalysed by phosphoserine phosphatase: serB (CQW49_18580).
- O-Phospho-L-serine <=> 3-Phosphonooxypyruvate. O-Phospho-L-serine + 2-Oxoglutarate <=> 3-Phosphonooxypyruvate + L-Glutamate (R04173, EC 2.6.1.52). Catalysed by phosphoserine aminotransferase: CQW49_10840.
- L-Cystathionine <=> L-Homocysteine. L-Cystathionine + H2O <=> L-Homocysteine + Ammonia + Pyruvate (R01286, EC 4.4.1.13). Catalysed by cysteine-S-conjugate beta-lyase: metC (CQW49_00185).
- L-Homocysteine <=> L-Methionine. 5-Methyltetrahydrofolate + L-Homocysteine <=> Tetrahydrofolate + L-Methionine (R00946, EC 2.1.1.13). Catalysed by 5-methyltetrahydrofolate--homocysteine methyltransferase: CQW49_19055.
- 2-(2'-Methylthio)ethylmalic acid <=> 3-(2'-Methylthio)ethylmalic acid (R08620, EC 4.2.1.170). Catalysed by 3-isopropylmalate/(R)-2-methylmalate dehydratase large subunit: leuC.
- 2-Oxo-5-methylthiopentanoic acid <=> Homomethionine. 2-Oxo-5-methylthiopentanoic acid + L-Amino acid <=> Homomethionine + 2-Oxo acid (R08622, EC 2.6.1.-). Catalysed by branched-chain amino acid aminotransferase: CQW49_02780.
- L-Homocysteine <=> L-Methionine. S-Methyl-L-methionine + L-Homocysteine <=> 2 L-Methionine (R11063, EC 2.1.1.10). Catalysed by homocysteine S-methyltransferase: CQW49_12360.
- D-Glycerate <=> 2-Phospho-D-glycerate. D-Glycerate + ATP <=> 2-Phospho-D-glycerate + ADP (R08572, EC 2.7.1.165). Catalysed by glycerate 2-kinase: CQW49_12245.
- 2-Phospho-D-glycerate <=> Phosphoenolpyruvate. 2-Phospho-D-glycerate <=> Phosphoenolpyruvate + H2O (R00658, EC 4.2.1.11). Catalysed by enolase 1/2/3: CQW49_08625.
- 2-Phospho-D-glycerate <=> 3-Phospho-D-glycerate (R01518, EC 5.4.2.11). Catalysed by 2,3-bisphosphoglycerate-dependent phosphoglycerate mutase: CQW49_21215; 2,3-bisphosphoglycerate-dependent phosphoglycerate mutase: CQW49_16905.
- Ammonia <=> L-Glutamine. L-Glutamine + H2O <=> L-Glutamate + Ammonia (R00256, EC 3.5.1.2, 6.3.5.5). Catalysed by carbamoyl-phosphate synthase large subunit: CQW49_10590; carbamoyl-phosphate synthase small subunit: CQW49_11955; phosphoribosylformylglycinamidine synthase subunit PurQ / glutaminase: CQW49_11400.
- L-Proline <=> (S)-1-Pyrroline-5-carboxylate. L-Proline + NAD+ <=> (S)-1-Pyrroline-5-carboxylate + NADH + H+ (R01248, EC 1.5.1.2). Catalysed by pyrroline-5-carboxylate reductase: CQW49_02875.
- L-Proline <=> (S)-1-Pyrroline-5-carboxylate. L-Proline + NADP+ <=> (S)-1-Pyrroline-5-carboxylate + NADPH + H+ (R01251, EC 1.5.1.2). Catalysed by pyrroline-5-carboxylate reductase: CQW49_02875.
- L-Proline <=> (S)-1-Pyrroline-5-carboxylate. L-Proline + Quinone <=> (S)-1-Pyrroline-5-carboxylate + Hydroquinone (R01253, EC 1.5.5.2). Catalysed by RHH-type transcriptional regulator, proline utilization regulon repressor / proline dehydrogenase / delta 1-pyrroline-5-carboxylate dehydrogenase: CQW49_12965.
- ATP + Glycerol <=> ADP + sn-Glycerol 3-phosphate (R00847, EC 2.7.1.30). Catalysed by glycerol kinase: glpK (CQW49_12325).
- CDP-diacylglycerol <=> Phosphatidylserine. CDP-diacylglycerol + L-Serine <=> CMP + Phosphatidylserine (R01800, EC 2.7.8.8). Catalysed by CDP-diacylglycerol---serine O-phosphatidyltransferase: pssA (CQW49_03330).
- Phosphatidylserine <=> Phosphatidylethanolamine. Phosphatidylserine <=> Phosphatidylethanolamine + CO2 (R02055, EC 4.1.1.65). Catalysed by phosphatidylserine decarboxylase: CQW49_03325.
- Phosphatidate <=> CDP-diacylglycerol. CTP + Phosphatidate <=> Diphosphate + CDP-diacylglycerol (R01799, EC 2.7.7.41). Catalysed by phosphatidate cytidylyltransferase: CQW49_00450.
- Phosphatidate <=> 1-Acyl-sn-glycerol 3-phosphate. Phosphatidate + CoA <=> 1-Acyl-sn-glycerol 3-phosphate + Acyl-CoA (R02241, EC 2.3.1.51). Catalysed by 1-acyl-sn-glycerol-3-phosphate acyltransferase: CQW49_01980.
- Phosphatidylcholine <=> 1,2-Diacyl-sn-glycerol. Phosphatidylcholine + H2O <=> 1,2-Diacyl-sn-glycerol + Choline phosphate (R01312, EC 3.1.4.3). Catalysed by phospholipase C: CQW49_04785.
- Phosphatidylethanolamine <=> 1,2-Diacyl-sn-glycerol. Phosphatidylethanolamine + H2O <=> 1,2-Diacyl-sn-glycerol + Ethanolamine phosphate (R02052, EC 3.1.4.3). Catalysed by phospholipase C: CQW49_04785.
- Phosphatidylethanolamine <=> Phosphatidyl-N-methylethanolamine. S-Adenosyl-L-methionine + Phosphatidylethanolamine <=> S-Adenosyl-L-homocysteine + Phosphatidyl-N-methylethanolamine (R02056, EC 2.1.1.17). Catalysed by phosphatidylethanolamine/phosphatidyl-N-methylethanolamine N-methyltransferase: CQW49_06905, CQW49_20555.
- Phosphatidyl-N-methylethanolamine <=> Phosphatidyl-N-dimethylethanolamine. S-Adenosyl-L-methionine + Phosphatidyl-N-methylethanolamine <=> S-Adenosyl-L-homocysteine + Phosphatidyl-N-dimethylethanolamine (R03424, EC 2.1.1.71). Catalysed by phosphatidylethanolamine/phosphatidyl-N-methylethanolamine N-methyltransferase: CQW49_06905, CQW49_20555.
- Phosphatidyl-N-dimethylethanolamine <=> Phosphatidylcholine. S-Adenosyl-L-methionine + Phosphatidyl-N-dimethylethanolamine <=> S-Adenosyl-L-homocysteine + Phosphatidylcholine (R01320, EC 2.1.1.71). Catalysed by phosphatidylethanolamine/phosphatidyl-N-methylethanolamine N-methyltransferase: CQW49_06905, CQW49_20555.
- ADP <=> ATP. ATP + NDP <=> ADP + Nucleoside triphosphate (R00331, EC 2.7.4.6). Catalysed by nucleoside-diphosphate kinase: CQW49_01360.
- L-Ornithine <=> L-Glutamate 5-semialdehyde. L-Ornithine + 2-Oxoglutarate <=> L-Glutamate 5-semialdehyde + L-Glutamate (R00667, EC 2.6.1.13). Catalysed by ornithine--oxo-acid transaminase: CQW49_02635, rocD (CQW49_17895).
- L-Glutamate 5-semialdehyde <=> L-Glutamyl 5-phosphate. L-Glutamate 5-semialdehyde + Orthophosphate + NADP+ <=> L-Glutamyl 5-phosphate + NADPH + H+ (R03313, EC 1.2.1.41). Catalysed by glutamate-5-semialdehyde dehydrogenase: CQW49_15675.
- N-Acetyl-L-glutamate 5-semialdehyde <=> N-Acetyl-L-glutamate 5-phosphate. N-Acetyl-L-glutamate 5-semialdehyde + Orthophosphate + NADP+ <=> N-Acetyl-L-glutamate 5-phosphate + NADPH + H+ (R03443, EC 1.2.1.38). Catalysed by N-acetyl-gamma-glutamyl-phosphate reductase: argC (CQW49_20035).
- L-Ornithine <=> Putrescine. L-Ornithine <=> Putrescine + CO2 (R00670, EC 4.1.1.17). Catalysed by ornithine decarboxylase: CQW49_06695.
- sn-Glycerol 3-phosphate <=> Glycerone phosphate. sn-Glycerol 3-phosphate + NAD+ <=> Glycerone phosphate + NADH + H+ (R00842, EC 1.1.1.94). Catalysed by glycerol-3-phosphate dehydrogenase (NAD(P)+): CQW49_11600.
- sn-Glycerol 3-phosphate <=> Glycerone phosphate. sn-Glycerol 3-phosphate + NADP+ <=> Glycerone phosphate + NADPH + H+ (R00844, EC 1.1.1.94). Catalysed by glycerol-3-phosphate dehydrogenase (NAD(P)+): CQW49_11600.
- sn-Glycerol 3-phosphate <=> Glycerone phosphate. sn-Glycerol 3-phosphate + FAD <=> Glycerone phosphate + FADH2 (R00848, EC 1.1.5.3). Catalysed by glycerol-3-phosphate dehydrogenase: CQW49_10930; glycerol-3-phosphate dehydrogenase subunit C: CQW49_06335, CQW49_08985.
- sn-Glycerol 3-phosphate <=> 1-Acyl-sn-glycerol 3-phosphate. Acyl phosphate + sn-Glycerol 3-phosphate <=> 1-Acyl-sn-glycerol 3-phosphate + Orthophosphate (R12241, EC 2.3.1.275). Catalysed by acyl phosphate:glycerol-3-phosphate acyltransferase: plsY (CQW49_01070).
- D-Ribulose 5-phosphate <=> D-Xylulose 5-phosphate (R01529, EC 5.1.3.1). Catalysed by ribulose-phosphate 3-epimerase: CQW49_18385.
- 2-Polyprenyl-6-methoxyphenol <=> 2-Polyprenyl-6-methoxy-1,4-benzoquinone. 2-Polyprenyl-6-methoxyphenol + Oxygen <=> 2-Polyprenyl-6-methoxy-1,4-benzoquinone + H2O (R08773, EC 1.14.13.-). Catalysed by 2-octaprenyl-6-methoxyphenol hydroxylase: CQW49_20445.
- 2-Polyprenyl-6-methoxy-1,4-benzoquinone <=> 2-Polyprenyl-3-methyl-6-methoxy-1,4-benzoquinone. 2-Polyprenyl-6-methoxy-1,4-benzoquinone + S-Adenosyl-L-methionine <=> 2-Polyprenyl-3-methyl-6-methoxy-1,4-benzoquinone + S-Adenosyl-L-homocysteine (R08774). Catalysed by demethylmenaquinone methyltransferase / 2-methoxy-6-polyprenyl-1,4-benzoquinol methylase: CQW49_18430.
- D-Fructose 6-phosphate <=> D-Fructose 1,6-bisphosphate. ATP + D-Fructose 6-phosphate <=> ADP + D-Fructose 1,6-bisphosphate (R00756, EC 2.7.1.11). Catalysed by ATP-dependent phosphofructokinase / diphosphate-dependent phosphofructokinase: CQW49_16115.
- D-Fructose 1,6-bisphosphate <=> Glycerone phosphate + D-Glyceraldehyde 3-phosphate (R01068, EC 4.1.2.13). Catalysed by fructose-bisphosphate aldolase, class II: CQW49_18395.
- D-Glyceraldehyde 3-phosphate <=> Glycerone phosphate (R01015, EC 5.3.1.1). Catalysed by triosephosphate isomerase (TIM): CQW49_01355.
- D-Glyceraldehyde 3-phosphate <=> 3-Phospho-D-glyceroyl phosphate. D-Glyceraldehyde 3-phosphate + Orthophosphate + NAD+ <=> 3-Phospho-D-glyceroyl phosphate + NADH + H+ (R01061, EC 1.2.1.12). Catalysed by glyceraldehyde 3-phosphate dehydrogenase (phosphorylating): gap (CQW49_11885).
- D-Glyceraldehyde 3-phosphate + D-Fructose 6-phosphate <=> D-Erythrose 4-phosphate + D-Xylulose 5-phosphate. D-Fructose 6-phosphate + D-Glyceraldehyde 3-phosphate <=> D-Erythrose 4-phosphate + D-Xylulose 5-phosphate (R01067, EC 2.2.1.1). Catalysed by transketolase: tkt (CQW49_18400).
- D-Glyceraldehyde 3-phosphate + Sedoheptulose 7-phosphate <=> D-Xylulose 5-phosphate + D-Ribose 5-phosphate. Sedoheptulose 7-phosphate + D-Glyceraldehyde 3-phosphate <=> D-Ribose 5-phosphate + D-Xylulose 5-phosphate (R01641, EC 2.2.1.1). Catalysed by transketolase: tkt.
- D-Ribose 5-phosphate <=> 5-Phospho-alpha-D-ribose 1-diphosphate. ATP + D-Ribose 5-phosphate <=> AMP + 5-Phospho-alpha-D-ribose 1-diphosphate (R01049, EC 2.7.6.1). Catalysed by ribose-phosphate pyrophosphokinase: CQW49_06925, CQW49_12030.
- D-Ribose 5-phosphate <=> D-Ribulose 5-phosphate (R01056, EC 5.3.1.6). Catalysed by ribose 5-phosphate isomerase A: CQW49_14240.
- D-Fructose 6-phosphate <=> D-Fructose 1,6-bisphosphate. D-Fructose 1,6-bisphosphate + H2O <=> D-Fructose 6-phosphate + Orthophosphate (R00762, EC 3.1.3.11). Catalysed by fructose-1,6-bisphosphatase II / sedoheptulose-1,7-bisphosphatase: glpX (CQW49_20760).
- D-Fructose 6-phosphate <=> D-Fructose 1,6-bisphosphate. Diphosphate + D-Fructose 6-phosphate <=> Orthophosphate + D-Fructose 1,6-bisphosphate (R00764, EC 2.7.1.90). Catalysed by ATP-dependent phosphofructokinase / diphosphate-dependent phosphofructokinase: CQW49_16115.
- 2-Oxoadipate <=> Glutaryl-CoA. 2-Oxoadipate + CoA + NAD+ <=> Glutaryl-CoA + CO2 + NADH + H+ (R01933, EC 1.2.1.-). Catalysed by dihydrolipoyl dehydrogenase: lpdA, CQW49_12115; 2-oxoglutarate dehydrogenase E2 component (dihydrolipoamide succinyltransferase): CQW49_16395.
- Indole <=> L-Tryptophan. L-Serine + Indole <=> L-Tryptophan + H2O (R00674, EC 4.2.1.20). Catalysed by tryptophan synthase alpha chain: CQW49_15420; tryptophan synthase beta chain: trpB.
- Propanoyl-CoA <=> (S)-Methylmalonyl-CoA. ATP + Propanoyl-CoA + HCO3- <=> ADP + Orthophosphate + (S)-Methylmalonyl-CoA (R01859, EC 6.4.1.3). Catalysed by propionyl-CoA carboxylase alpha subunit: CQW49_20805; propionyl-CoA carboxylase beta subunit: CQW49_16085.
- Prephenate <=> 3-(4-Hydroxyphenyl)pyruvate. Prephenate + NAD+ <=> 3-(4-Hydroxyphenyl)pyruvate + CO2 + NADH + H+ (R01728, EC 1.3.1.12). Catalysed by cyclohexadieny/prephenate dehydrogenase: CQW49_08845.
- Isocitrate <=> Oxalosuccinate. Isocitrate + NADP+ <=> Oxalosuccinate + NADPH + H+ (R01899, EC 1.1.1.42). Catalysed by isocitrate dehydrogenase: CQW49_01450.
- Oxalosuccinate <=> 2-Oxoglutarate. Oxalosuccinate <=> 2-Oxoglutarate + CO2 (R00268, EC 1.1.1.42). Catalysed by isocitrate dehydrogenase: CQW49_01450.
- (S)-Malate <=> Fumarate. (S)-Malate <=> Fumarate + H2O (R01082, EC 4.2.1.2). Catalysed by fumarate hydratase, class II: fumC (CQW49_13245).
- D-Glucose 1-phosphate <=> alpha-D-Glucose 6-phosphate (R00959, EC 5.4.2.2). Catalysed by phosphomannomutase / phosphoglucomutase: CQW49_16590.
- alpha-D-Glucose 6-phosphate <=> beta-D-Glucose 6-phosphate (R02739, EC 5.3.1.9). Catalysed by glucose-6-phosphate isomerase: CQW49_09940.
- alpha-D-Glucose 6-phosphate <=> beta-D-Fructose 6-phosphate (R02740, EC 5.3.1.9). Catalysed by glucose-6-phosphate isomerase: CQW49_09940.
- alpha-D-Glucose 6-phosphate <=> D-Fructose 6-phosphate (R13199, EC 5.3.1.9). Catalysed by glucose-6-phosphate isomerase: CQW49_09940.
- D-Glucose 1-phosphate <=> D-Glucose 6-phosphate (R08639, EC 5.4.2.2). Catalysed by phosphomannomutase / phosphoglucomutase: CQW49_16590.
- D-Glucose 6-phosphate <=> D-Fructose 6-phosphate (R00771, EC 5.3.1.9). Catalysed by glucose-6-phosphate isomerase: CQW49_09940.
- 1D-myo-Inositol 3-phosphate <=> myo-Inositol. 1D-myo-Inositol 3-phosphate + H2O <=> myo-Inositol + Orthophosphate (R01187, EC 3.1.3.25). Catalysed by myo-inositol-1(or 4)-monophosphatase: CQW49_01155, CQW49_17595.
- 1-Hydroxy-1,2-dihydrolycopene <=> 3,4-Dihydroanhydrorhodovibrin. 1-Hydroxy-1,2-dihydrolycopene + S-Adenosyl-L-methionine <=> 3,4-Dihydroanhydrorhodovibrin + S-Adenosyl-L-homocysteine (R07527, EC 2.1.1.210). Catalysed by demethylspheroidene O-methyltransferase: CQW49_13335.
- 3',4'-Dihydrorhodovibrin <=> 3,4,3',4'-Tetrahydrospirilloxanthin. 3',4'-Dihydrorhodovibrin + S-Adenosyl-L-methionine <=> 3,4,3',4'-Tetrahydrospirilloxanthin + S-Adenosyl-L-homocysteine (R07529, EC 2.1.1.210). Catalysed by demethylspheroidene O-methyltransferase: CQW49_13335.
- L-Homoserine <=> O-Succinyl-L-homoserine. Succinyl-CoA + L-Homoserine <=> CoA + O-Succinyl-L-homoserine (R01777, EC 2.3.1.46). Catalysed by homoserine O-acetyltransferase/O-succinyltransferase: CQW49_17015, CQW49_22065.
- Succinate <=> Succinyl-CoA. ATP + Succinate + CoA <=> ADP + Orthophosphate + Succinyl-CoA (R00405, EC 6.2.1.5). Catalysed by succinyl-CoA synthetase alpha subunit: CQW49_16385; succinyl-CoA synthetase beta subunit: CQW49_18950.
- Succinate <=> Fumarate. Quinone + Succinate <=> Hydroquinone + Fumarate (R02164, EC 1.3.5.1). Catalysed by succinate dehydrogenase flavoprotein subunit: CQW49_10810; succinate dehydrogenase iron-sulfur subunit: CQW49_10825, CQW49_22875; succinate dehydrogenase cytochrome b subunit: sdhC (CQW49_10800), sdhC (CQW49_22880); succinate dehydrogenase membrane anchor subunit: sdhD (CQW49_10805), sdhD (CQW49_22885).
- beta-Citronellol <=> (R)-(+)-Citronellal. beta-Citronellol + NAD+ <=> (R)-(+)-Citronellal + NADH + H+ (R10125, EC 1.1.1.-). Catalysed by citronellol/citronellal dehydrogenase: CQW49_04965.
- Penicillin <=> 6-Aminopenicillanate. Penicillin + H2O <=> Carboxylate + 6-Aminopenicillanate (R02170, EC 3.5.1.11). Catalysed by penicillin G amidase: CQW49_04465.
- Fe-coproporphyrin III <=> Coproporphyrin III. Fe-coproporphyrin III + 2 H+ <=> Coproporphyrin III + Fe2+ (R11329, EC 4.99.1.9). Catalysed by protoporphyrin/coproporphyrin ferrochelatase: CQW49_13530.
- Aminofructose 6-phosphate <=> Iminoerythrose 4-phosphate. Aminofructose 6-phosphate + D-Ribose 5-phosphate <=> Iminoerythrose 4-phosphate + Sedoheptulose 7-phosphate (R06590, EC 2.2.1.1). Catalysed by transketolase: tkt.
- AMP <=> ADP. ATP + AMP <=> 2 ADP (R00127, EC 2.7.4.3). Catalysed by adenylate kinase: CQW49_10390.
- IMP <=> 1-(5'-Phosphoribosyl)-5-formamido-4-imidazolecarboxamide. IMP + H2O <=> 1-(5'-Phosphoribosyl)-5-formamido-4-imidazolecarboxamide (R01127, EC 3.5.4.10). Catalysed by phosphoribosylaminoimidazolecarboxamide formyltransferase / IMP cyclohydrolase: purH (CQW49_01745).
- IMP <=> Xanthosine 5'-phosphate. IMP + NAD+ + H2O <=> Xanthosine 5'-phosphate + NADH + H+ (R01130, EC 1.1.1.205). Catalysed by IMP dehydrogenase: CQW49_01165.
- Xanthosine 5'-phosphate <=> Xanthine. Xanthosine 5'-phosphate + Diphosphate <=> Xanthine + 5-Phospho-alpha-D-ribose 1-diphosphate (R02142, EC 2.4.2.22). Catalysed by xanthine phosphoribosyltransferase: CQW49_03930.
- Xanthosine 5'-phosphate <=> Xanthosine. Xanthosine 5'-phosphate + H2O <=> Xanthosine + Orthophosphate (R02719, EC 3.1.3.5). Catalysed by 5'/3'-nucleotidase: CQW49_02190.
- Xanthosine <=> Xanthine. Xanthosine + Orthophosphate <=> Xanthine + alpha-D-Ribose 1-phosphate (R02297, EC 2.4.2.1). Catalysed by purine-nucleoside phosphorylase: CQW49_15640.
- Sulfate <=> Adenylyl sulfate. ATP + Sulfate <=> Diphosphate + Adenylyl sulfate (R00529, EC 2.7.7.4). Catalysed by bifunctional enzyme CysN/CysC: cysC (CQW49_18065); sulfate adenylyltransferase subunit 1: CQW49_00355; sulfate adenylyltransferase subunit 2: CQW49_00350, CQW49_18060.
- L-Asparagine <=> L-Aspartate. ATP + L-Aspartate + L-Glutamine + H2O <=> AMP + Diphosphate + L-Asparagine + L-Glutamate (R00578, EC 6.3.5.4). Catalysed by asparagine synthase (glutamine-hydrolysing): CQW49_06650, CQW49_06835, CQW49_18250, asnB (CQW49_19895).
- N-Acetylornithine <=> L-Ornithine. N-Acetylornithine + H2O <=> Acetate + L-Ornithine (R00669, EC 3.5.1.16). Catalysed by acetylornithine deacetylase: argE (CQW49_02995).
- Ethanol <=> Acetaldehyde. Ethanol + NADP+ <=> Acetaldehyde + NADPH + H+ (R00746, EC 1.1.1.2). Catalysed by alcohol dehydrogenase (NADP+): CQW49_21075.
- 5-Phosphoribosylamine <=> 5-Phospho-alpha-D-ribose 1-diphosphate. 5-Phosphoribosylamine + Diphosphate + L-Glutamate <=> L-Glutamine + 5-Phospho-alpha-D-ribose 1-diphosphate + H2O (R01072, EC 2.4.2.14). Catalysed by amidophosphoribosyltransferase: CQW49_03760.
- L-Leucine <=> 4-Methyl-2-oxopentanoate. L-Leucine + 2-Oxoglutarate <=> 4-Methyl-2-oxopentanoate + L-Glutamate (R01090, EC 2.6.1.42). Catalysed by branched-chain amino acid aminotransferase: CQW49_02780.
- Butanoyl-CoA <=> Crotonoyl-CoA. Butanoyl-CoA + FAD <=> FADH2 + Crotonoyl-CoA (R01175, EC 1.3.8.7). Catalysed by acyl-CoA dehydrogenase: CQW49_03065.
- Apo-[acyl-carrier protein] <=> Acyl-carrier protein. CoA + Apo-[acyl-carrier protein] <=> Adenosine 3',5'-bisphosphate + Acyl-carrier protein (R01625, EC 2.7.8.7). Catalysed by holo-[acyl-carrier protein] synthase: CQW49_13435.
- (S)-3-Hydroxybutanoyl-CoA <=> Acetoacetyl-CoA. (S)-3-Hydroxybutanoyl-CoA + NAD+ <=> Acetoacetyl-CoA + NADH + H+ (R01975, EC 1.1.1.35). Catalysed by 3-hydroxyacyl-CoA dehydrogenase / enoyl-CoA hydratase / 3-hydroxybutyryl-CoA epimerase: CQW49_15500.
- N-Acetylornithine <=> N-Acetyl-L-glutamate 5-semialdehyde. N-Acetylornithine + 2-Oxoglutarate <=> N-Acetyl-L-glutamate 5-semialdehyde + L-Glutamate (R02283, EC 2.6.1.11). Catalysed by acetylornithine/N-succinyldiaminopimelate aminotransferase: CQW49_13060, CQW49_18255.
- (S)-3-Hydroxybutanoyl-CoA <=> Crotonoyl-CoA. (S)-3-Hydroxybutanoyl-CoA <=> Crotonoyl-CoA + H2O (R03026, EC 4.2.1.17). Catalysed by enoyl-CoA hydratase: CQW49_21250; 3-hydroxyacyl-CoA dehydrogenase / enoyl-CoA hydratase / 3-hydroxybutyryl-CoA epimerase: CQW49_15500.
- (S)-2-Methylbutanoyl-CoA <=> 2-Methylbut-2-enoyl-CoA. (S)-2-Methylbutanoyl-CoA + Acceptor <=> 2-Methylbut-2-enoyl-CoA + Reduced acceptor (R03172, EC 1.3.8.7). Catalysed by acyl-CoA dehydrogenase: CQW49_03065.
- Links (S)-2-Methylbutanoyl-CoA and CoA. (S)-2-Methylbutanoyl-CoA + Enzyme N6-(dihydrolipoyl)lysine <=> CoA + [Dihydrolipoyllysine-residue (2-methylpropanoyl)transferase] S-(2-methylbutanoyl)dihydrolipoyllysine (R03174, EC 2.3.1.168). Catalysed by 2-oxoisovalerate dehydrogenase E2 component (dihydrolipoyl transacylase): CQW49_06735.
- 5-Phosphoribosylamine <=> 5'-Phosphoribosylglycinamide. ATP + 5-Phosphoribosylamine + Glycine <=> ADP + Orthophosphate + 5'-Phosphoribosylglycinamide (R04144, EC 6.3.4.13). Catalysed by phosphoribosylamine---glycine ligase: CQW49_04980.
- 5'-Phosphoribosylglycinamide <=> 5'-Phosphoribosyl-N-formylglycinamide. 10-Formyltetrahydrofolate + 5'-Phosphoribosylglycinamide <=> Tetrahydrofolate + 5'-Phosphoribosyl-N-formylglycinamide (R04325, EC 2.1.2.2). Catalysed by phosphoribosylglycinamide formyltransferase 1: CQW49_01370.
- 5'-Phosphoribosyl-N-formylglycinamide <=> 2-(Formamido)-N1-(5'-phosphoribosyl)acetamidine. ATP + 5'-Phosphoribosyl-N-formylglycinamide + L-Glutamine + H2O <=> ADP + Orthophosphate + 2-(Formamido)-N1-(5'-phosphoribosyl)acetamidine + L-Glutamate (R04463, EC 6.3.5.3). Catalysed by phosphoribosylformylglycinamidine synthase subunit PurS: CQW49_11405; phosphoribosylformylglycinamidine synthase subunit PurQ / glutaminase: CQW49_11400; phosphoribosylformylglycinamidine synthase subunit PurL: CQW49_11920.
- 2-(Formamido)-N1-(5'-phosphoribosyl)acetamidine <=> Aminoimidazole ribotide. ATP + 2-(Formamido)-N1-(5'-phosphoribosyl)acetamidine <=> ADP + Orthophosphate + Aminoimidazole ribotide (R04208, EC 6.3.3.1). Catalysed by phosphoribosylformylglycinamidine cyclo-ligase: CQW49_01375.
- Aminoimidazole ribotide <=> 5-Carboxyamino-1-(5-phospho-D-ribosyl)imidazole. ATP + Aminoimidazole ribotide + HCO3- <=> ADP + Orthophosphate + 5-Carboxyamino-1-(5-phospho-D-ribosyl)imidazole (R07404, EC 6.3.4.18). Catalysed by 5-(carboxyamino)imidazole ribonucleotide synthase: CQW49_20930.
- 5-Carboxyamino-1-(5-phospho-D-ribosyl)imidazole <=> 1-(5-Phospho-D-ribosyl)-5-amino-4-imidazolecarboxylate (R07405, EC 5.4.99.18). Catalysed by 5-(carboxyamino)imidazole ribonucleotide mutase: purE (CQW49_20925).
- 1-(5-Phospho-D-ribosyl)-5-amino-4-imidazolecarboxylate <=> 1-(5'-Phosphoribosyl)-5-amino-4-(N-succinocarboxamide)-imidazole. ATP + 1-(5-Phospho-D-ribosyl)-5-amino-4-imidazolecarboxylate + L-Aspartate <=> ADP + Orthophosphate + 1-(5'-Phosphoribosyl)-5-amino-4-(N-succinocarboxamide)-imidazole (R04591, EC 6.3.2.6). Catalysed by phosphoribosylaminoimidazole-succinocarboxamide synthase: CQW49_19180.
- 1-(5'-Phosphoribosyl)-5-amino-4-(N-succinocarboxamide)-imidazole <=> 1-(5'-Phosphoribosyl)-5-amino-4-imidazolecarboxamide. 1-(5'-Phosphoribosyl)-5-amino-4-(N-succinocarboxamide)-imidazole <=> Fumarate + 1-(5'-Phosphoribosyl)-5-amino-4-imidazolecarboxamide (R04559, EC 4.3.2.2). Catalysed by adenylosuccinate lyase: CQW49_16800.
- 1-(5'-Phosphoribosyl)-5-amino-4-imidazolecarboxamide <=> 1-(5'-Phosphoribosyl)-5-formamido-4-imidazolecarboxamide. 10-Formyltetrahydrofolate + 1-(5'-Phosphoribosyl)-5-amino-4-imidazolecarboxamide <=> Tetrahydrofolate + 1-(5'-Phosphoribosyl)-5-formamido-4-imidazolecarboxamide (R04560, EC 2.1.2.3). Catalysed by phosphoribosylaminoimidazolecarboxamide formyltransferase / IMP cyclohydrolase: purH.
- (2S,3S)-3-Hydroxy-2-methylbutanoyl-CoA <=> 2-Methylacetoacetyl-CoA. (2S,3S)-3-Hydroxy-2-methylbutanoyl-CoA + NAD+ <=> 2-Methylacetoacetyl-CoA + NADH + H+ (R04203, EC 1.1.1.35). Catalysed by 3-hydroxyacyl-CoA dehydrogenase / enoyl-CoA hydratase / 3-hydroxybutyryl-CoA epimerase: CQW49_15500.
- (2S,3S)-3-Hydroxy-2-methylbutanoyl-CoA <=> 2-Methylbut-2-enoyl-CoA. (2S,3S)-3-Hydroxy-2-methylbutanoyl-CoA <=> 2-Methylbut-2-enoyl-CoA + H2O (R04204, EC 4.2.1.17). Catalysed by enoyl-CoA hydratase: CQW49_21250; 3-hydroxyacyl-CoA dehydrogenase / enoyl-CoA hydratase / 3-hydroxybutyryl-CoA epimerase: CQW49_15500.
- 2-Octaprenyl-6-methoxy-1,4-benzoquinone <=> 2-Octaprenyl-3-methyl-6-methoxy-1,4-benzoquinone. 2-Octaprenyl-6-methoxy-1,4-benzoquinone + S-Adenosyl-L-methionine <=> 2-Octaprenyl-3-methyl-6-methoxy-1,4-benzoquinone + S-Adenosyl-L-homocysteine (R04990). Catalysed by demethylmenaquinone methyltransferase / 2-methoxy-6-polyprenyl-1,4-benzoquinol methylase: CQW49_18430.
- 2-Octaprenyl-3-methyl-5-hydroxy-6-methoxy-1,4-benzoquinone <=> Ubiquinone-8. 2-Octaprenyl-3-methyl-5-hydroxy-6-methoxy-1,4-benzoquinone + S-Adenosyl-L-methionine <=> Ubiquinone-8 + S-Adenosyl-L-homocysteine (R05614, EC 2.1.1.64). Catalysed by 2-polyprenyl-6-hydroxyphenyl methylase / 3-demethylubiquinone-9 3-methyltransferase: CQW49_02235.
- Diplopterol <=> Squalene. Squalene + H2O <=> Diplopterol (R07323, EC 4.2.1.129). Catalysed by squalene-hopene/tetraprenyl-beta-curcumene cyclase: shc (CQW49_17110).
- Ethanol <=> Acetaldehyde. Ethanol + 2 Ferricytochrome cL <=> Acetaldehyde + 2 Ferrocytochrome cL + 2 H+ (R09127, EC 1.1.2.7). Catalysed by methanol dehydrogenase (cytochrome c) subunit 1: CQW49_14425; methanol dehydrogenase (cytochrome c) subunit 2: CQW49_14440.
- UDP-glucose <=> D-Glucose 1-phosphate. UTP + D-Glucose 1-phosphate <=> Diphosphate + UDP-glucose (R00289, EC 2.7.7.9). Catalysed by UTP--glucose-1-phosphate uridylyltransferase: CQW49_16600.
- D-Fructose <=> D-Fructose 6-phosphate. ATP + D-Fructose <=> ADP + D-Fructose 6-phosphate (R00760, EC 2.7.1.4). Catalysed by fructokinase: CQW49_15360.
- UDP-glucose <=> alpha,alpha'-Trehalose 6-phosphate. UDP-glucose + alpha-D-Glucose 6-phosphate <=> UDP + alpha,alpha'-Trehalose 6-phosphate (R02737, EC 2.4.1.15). Catalysed by trehalose 6-phosphate synthase: CQW49_03335, CQW49_12980.
- alpha,alpha'-Trehalose 6-phosphate <=> alpha,alpha-Trehalose. alpha,alpha'-Trehalose 6-phosphate + H2O <=> alpha,alpha-Trehalose + Orthophosphate (R02778, EC 3.1.3.12). Catalysed by trehalose 6-phosphate phosphatase: otsB (CQW49_03340), otsB (CQW49_12970).
- (S)-3-Methyl-2-oxopentanoic acid + Enzyme N6-(lipoyl)lysine <=> [Dihydrolipoyllysine-residue (2-methylpropanoyl)transferase] S-(2-methylbutanoyl)dihydrolipoyllysine + CO2 (R04225, EC 1.2.4.4). Catalysed by 2-oxoisovalerate dehydrogenase E1 component subunit alpha: pdhA (CQW49_06725); 2-oxoisovalerate dehydrogenase E1 component subunit beta: CQW49_06730.
- Prephytoene diphosphate <=> all-trans-Phytoene + Diphosphate (R07270, EC 2.5.1.32). Catalysed by 15-cis-phytoene synthase: CQW49_03025.
- Enzyme N6-(dihydrolipoyl)lysine + NAD+ <=> Enzyme N6-(lipoyl)lysine + NADH + H+ (R07618, EC 1.8.1.4). Catalysed by dihydrolipoyl dehydrogenase: lpdA, CQW49_12115.

Other genes on the map
- CQW49_04520: pyruvate, phosphate dikinase [K01006; EC 2.7.9.1]
- CQW49_03725: phosphate acetyltransferase PlsX [K03621; EC 2.3.1.274]
- CQW49_08325: ornithine monooxygenase [K10531; EC 1.14.13.195, 1.14.13.196]
- CQW49_23390: ornithine monooxygenase [K10531; EC 1.14.13.195, 1.14.13.196]

Modules complete in this genome
- Valine/isoleucine biosynthesis, pyruvate => valine / 2-oxobutanoate => isoleucine (M00019)
- Cysteine biosynthesis, serine => cysteine (M00021)
- Shikimate pathway, phosphoenolpyruvate + erythrose-4P => chorismate (M00022)
- Tryptophan biosynthesis, chorismate => tryptophan (M00023)
- Histidine biosynthesis, PRPP => histidine (M00026)
- Threonine biosynthesis, aspartate => homoserine => threonine (M00018)
- Leucine biosynthesis, 2-oxoisovalerate => 2-oxoisocaproate (M00432)
- dTDP-L-Rha biosynthesis, Glc-1P => dTDP-L-Rha (M00793)
- Ornithine-ammonia cycle (M00978)

Related pathways
- Glycolysis / Gluconeogenesis; Citrate cycle (TCA cycle); Pentose phosphate pathway; Ascorbate and aldarate metabolism; Ubiquinone and other terpenoid-quinone biosynthesis; Arginine biosynthesis; Purine metabolism; Alanine, aspartate and glutamate metabolism; Glycine, serine and threonine metabolism; Monobactam biosynthesis; Cysteine and methionine metabolism; Valine, leucine and isoleucine degradation; Valine, leucine and isoleucine biosynthesis; Lysine biosynthesis; Carbapenem biosynthesis; Histidine metabolism; Tryptophan metabolism; Phenylalanine, tyrosine and tryptophan biosynthesis; Novobiocin biosynthesis; Phenazine biosynthesis; Cyanoamino acid metabolism; Starch and sucrose metabolism; Streptomycin biosynthesis; Polyketide sugar unit biosynthesis; Acarbose and validamycin biosynthesis; Glycerophospholipid metabolism; Glyoxylate and dicarboxylate metabolism; Butanoate metabolism; Riboflavin metabolism; Pantothenate and CoA biosynthesis; Porphyrin metabolism; Terpenoid backbone biosynthesis; Carotenoid biosynthesis; Sesquiterpenoid and triterpenoid biosynthesis; Biosynthesis of various plant secondary metabolites
